One subsystem of Path2Models BMID000000140785, a genome-scale metabolic model of Methylotenera mobilis (strain JLW8 / ATCC BAA-1282 / DSM 17540): 4 reactions and 3 genes.
The model assigns no subsystems; reactions are grouped by the KEGG pathway of their KEGG reaction, so a group may be only a fragment of its pathway. Arrows are two-way because the pipeline did not curate directions.

1. dienelactone hydrolase, EC 3.1.1.45
   H2O + 3-Chloro-2-methyldienelactone <=> H(+) + 3-chloro-2-methyl-maleylacetate  (intracellular)
   Genes: Mmol_2306

2. dienelactone hydrolase, EC 3.1.1.-, 3.1.1.45
   H2O + 2-chloro-5-methyl-dienelactone <=> H(+) + 2-chloro-5-methyl-maleylacetate  (intracellular)
   Genes: Mmol_2306

3. Toluene,NADPH:oxogen oxidoreductase (3-hydroxylating), EC 1.14.13.-
   H2O + 3-phenylphenol + NADP(+) <=> H(+) + dioxygen + NADPH + toluene  (intracellular)
   Genes: Mmol_2082

4. toluene,NADH:oxygen oxidoreductase (1,2-hydroxylating), EC 1.14.12.11
   H(+) + NADH(2-) + dioxygen + toluene <=> toluene-cis-1,2-dihydrodiol + NAD(+)  (intracellular)
   Genes: Mmol_1123

Genes: Mmol_1123, Mmol_2306, Mmol_2082

Subsystem: Toluene degradation